HepG2model (SysBioChalmers/EnzymeConstrained_humanModels): Transport, peroxisomal
Organism: Homo sapiens
52 reactions and 19 genes.

reaction | equation | compartment | EC | gene rule | PMID
HMR_3481 | phytanoyl-CoA [cytosol] <=> phytanoyl-CoA [peroxisome] | several | - | - | -
HMR_3517 | 4(R),8-dimethyl-nonanoyl-CoA [cytosol] <=> 4(R),8-dimethyl-nonanoyl-CoA [peroxisome] | several | - | - | -
HMR 1623 | 3alpha,7alpha,12alpha-trihydroxy-5beta-cholestanate [cytosol] <=> 3alpha,7alpha,12alpha-trihydroxy-5beta-cholestanate [peroxisome] | several | - | - | -
Cholate Coenzyme A Ligase | cholate [peroxisome] => cholate [cytosol] | several | 6.2.1.7 | SLC27A5 or SLC27A2 | -
HMR_1696 | 3alpha,7alpha-dihydroxy-5beta-cholestanate [cytosol] + ATP [cytosol] + H2O [cytosol] <=> 3alpha,7alpha-dihydroxy-5beta-cholestanate [peroxisome] + ADP [cytosol] + Pi [cytosol] | several | - | - | -
HMR 1758 | 25(R)TetraHCA-CoA [cytosol] => 25(R)TetraHCA-CoA [peroxisome] | several | - | - | -
HMR 1759 | 3,7,24THCA-CoA [cytosol] => 3,7,24THCA-CoA [peroxisome] | several | - | - | -
HMR 1104 | leukotriene B4 [cytosol] <=> leukotriene B4 [peroxisome] | several | - | - | -
HMR_1144 | 5-oxo-6-trans-LTB4 [cytosol] <=> 5-oxo-6-trans-LTB4 [peroxisome] | several | - | - | -
HMR_1188 | 5-oxo-(6E)-12-epi-LTB4 [cytosol] <=> 5-oxo-(6E)-12-epi-LTB4 [peroxisome] | several | - | - | -
HMR 1242 | 20-COOH-10,11-dihydro-LTB4 [cytosol] <=> 20-COOH-10,11-dihydro-LTB4 [peroxisome] | several | - | - | -
HMR_1286 | leukotriene E4 [cytosol] => leukotriene E4 [peroxisome] | several | - | - | -
HMR_2407 | (6Z,9Z,12Z,15Z,18Z)-tetracosapentaenoyl-CoA [cytosol] <=> (6Z,9Z,12Z,15Z,18Z)-tetracosapentaenoyl-CoA [peroxisome] | several | - | ABCD1 | -
HMR_2509 | (6Z,9Z,12Z,15Z,18Z,21Z)-tetracosahexaenoyl-CoA [cytosol] <=> (6Z,9Z,12Z,15Z,18Z,21Z)-tetracosahexaenoyl-CoA [peroxisome] | several | - | ABCD1 | -
HMR_2575 | EPA [cytosol] <=> EPA [peroxisome] | several | - | - | -
HMR_3007 | H+ [cytosol] + L-lactate [cytosol] <=> H+ [peroxisome] + L-lactate [peroxisome] | several | - | SLC16A1 | -
HMR_3008 | ATP [cytosol] + H2O [cytosol] + propanoyl-CoA [cytosol] => ADP [cytosol] + Pi [cytosol] + propanoyl-CoA [peroxisome] | several | - | IDH3G or ABCD1 or SLC6A8 or DUSP9 or SSR4 or BCAP31 or PLXNB3 or L1CAM | -
HMR_3011 | ATP [cytosol] + H2O [cytosol] + palmitoyl-CoA [cytosol] => ADP [cytosol] + palmitoyl-CoA [peroxisome] + Pi [cytosol] | several | - | IDH3G or ABCD1 or SLC6A8 or DUSP9 or SSR4 or BCAP31 or PLXNB3 or L1CAM | -
HMR_3013 | ATP [cytosol] + H2O [cytosol] + linoleoyl-CoA [cytosol] => ADP [cytosol] + linoleoyl-CoA [peroxisome] + Pi [cytosol] | several | - | IDH3G or ABCD1 or SLC6A8 or DUSP9 or SSR4 or BCAP31 or PLXNB3 or L1CAM | -
HMR_3014 | arachidonyl-CoA [cytosol] + ATP [cytosol] + H2O [cytosol] => ADP [cytosol] + arachidonyl-CoA [peroxisome] + Pi [cytosol] | several | - | IDH3G or ABCD1 or SLC6A8 or DUSP9 or SSR4 or BCAP31 or PLXNB3 or L1CAM | -
HMR_3017 | (13Z)-eicosenoyl-CoA [cytosol] + ATP [cytosol] + H2O [cytosol] => (13Z)-eicosenoyl-CoA [peroxisome] + ADP [cytosol] + Pi [cytosol] | several | - | IDH3G or ABCD1 or SLC6A8 or DUSP9 or SSR4 or BCAP31 or PLXNB3 or L1CAM | -
HMR 3018 | tricosanoyl-CoA [cytosol] <=> tricosanoyl-CoA [peroxisome] | several | - | ABCD1 | -
HMR_3019 | tetracosanoyl-CoA [cytosol] <=> tetracosanoyl-CoA [peroxisome] | several | - | ABCD1 | -
HMR_3020 | (15Z)-tetracosenoyl-CoA [cytosol] => (15Z)-tetracosenoyl-CoA [peroxisome] | several | - | ABCD1 | -
HMR 3021 | 12,15,18,21-tetracosatetraenoyl-CoA [cytosol] <=> 12,15,18,21-tetracosatetraenoyl-CoA [peroxisome] | several | - | ABCD1 | -
HMR_3022 | hexacosanoyl-CoA [cytosol] <=> hexacosanoyl-CoA [peroxisome] | several | - | ABCD1 | -
HMR 3023 | hexacosenoyl-CoA [cytosol] => hexacosenoyl-CoA [peroxisome] | several | - | ABCD1 | -
HMR_3024 | (9Z,12Z,15Z,18Z,21Z)-tetracosapentaenoyl-CoA [cytosol] <=> (9Z,12Z,15Z,18Z,21Z)-tetracosapentaenoyl-CoA [peroxisome] | several | - | ABCD1 | -
HMR_3025 | (9Z,12Z,15Z,18Z)-tetracosatetraenoyl-CoA [cytosol] <=> (9Z,12Z,15Z,18Z)-tetracosatetraenoyl-CoA [peroxisome] | several | - | ABCD1 | -
HMR_3473 | AMP [peroxisome] + ATP [cytosol] => AMP [cytosol] + ATP [peroxisome] | several | - | SLC25A17 | -
HMR_3850 | sarcosine [cytosol] <=> sarcosine [peroxisome] | several | - | - | -
HMR_4393 | DHAP [cytosol] <=> DHAP [peroxisome] | several | - | - | -
HMR_4468 | serine [cytosol] <=> serine [peroxisome] | several | - | - | -
HMR_4930 | H+ [cytosol] + pyruvate [cytosol] <=> H+ [peroxisome] + pyruvate [peroxisome] | several | - | SLC16A6 or SLC16A3 or SLC16A1 or SLC16A4 or SLC16A5 | -
HMR_5452 | Na+ [cytosol] + taurine [cytosol] <=> Na+ [peroxisome] + taurine [peroxisome] | several | - | SLC6A6 | -
HMR_6928 | spermine [cytosol] <=> spermine [peroxisome] | several | - | - | -
HMR_7590 | acylglycerone-phosphate [cytosol] <=> acylglycerone-phosphate [peroxisome] | several | - | - | -
HMR_7596 | alkyl-glycerone-3-phosphate [cytosol] <=> alkyl-glycerone-3-phosphate [peroxisome] | several | - | - | -
HMR_7640 | D-aspartate [cytosol] <=> D-aspartate [peroxisome] | several | - | - | -
HMR_7646 | D-alanine [cytosol] => D-alanine [peroxisome] | several | - | SLC36A1 | -
HMR_7707 | glyoxalate [cytosol] <=> glyoxalate [peroxisome] | several | - | - | -
HMR_7788 | FADH2 [cytosol] <=> FADH2 [peroxisome] | several | - | - | -
HMR_8016 | lysine [cytosol] => lysine [peroxisome] | several | - | - | -
HMR_8414 | O2- [cytosol] <=> O2- [peroxisome] | several | - | - | -
HMR_8756 | ethanol [cytosol] <=> ethanol [peroxisome] | several | - | - | -
HMR_9678 | palmitate [peroxisome] => palmitate [cytosol] | several | - | - | -
HMR 3106 | acetyl-CoA [cytosol] <=> acetyl-CoA [peroxisome] | several | - | - | -
HMR_3947 | H2O2 [cytosol] <=> H2O2 [peroxisome] | several | - | - | -
HMR_7777 | NADP+ [peroxisome] => NADP+ [cytosol] | several | - | - | -
HMR_7779 | NADPH [cytosol] => NADPH [peroxisome] | several | - | - | -
HMR_0713 | AKG [cytosol] + isocitrate [peroxisome] => AKG [peroxisome] + isocitrate [cytosol] | several | - | HIF1A | -
HMR_6986 | isocitrate [cytosol] <=> isocitrate [peroxisome] | several | - | - | -